One subsystem of GCF_964252155.1 (pascalaldo/bigg_models_data), a genome-scale metabolic model of an organism or community that the file does not name: 13 reactions and 21 genes.
The model file names no subsystems; reactions are grouped by the subsystem or pathway that their identifiers have in BiGG, VMH, KEGG or MetaCyc, so a group may be only a fragment of its pathway.

1. L-arginine transport via ABC system, EC 3.6.3.21
   L-Arginine [extracellular space] + ATP [cytosol] + H2O [cytosol] -> ADP [cytosol] + L-Arginine [cytosol] + H+ [cytosol] + Phosphate [cytosol]
   Genes: CLOINNGCF_964252155_03500 or CLOINNGCF_964252155_03505 or CLOINNGCF_964252155_11130 or (CLOINNGCF_964252155_11905 and CLOINNGCF_964252155_11910 and CLOINNGCF_964252155_11915)
   Rhea 29879, 29880; MetaNetX MNXR95952

2. L-asparagine transport via ABC system
   L-Asparagine [extracellular space] + ATP [cytosol] + H2O [cytosol] -> ADP [cytosol] + L-Asparagine [cytosol] + H+ [cytosol] + Phosphate [cytosol]
   Genes: CLOINNGCF_964252155_03500 or CLOINNGCF_964252155_03505 or CLOINNGCF_964252155_11130
   MetaNetX MNXR96065

3. Glycine transport via ABC system
   ATP [cytosol] + Glycine [extracellular space] + H2O [cytosol] -> ADP [cytosol] + Glycine [cytosol] + H+ [cytosol] + Phosphate [cytosol]
   Genes: CLOINNGCF_964252155_03500 or CLOINNGCF_964252155_03505 or CLOINNGCF_964252155_11130
   MetaNetX MNXR100367

4. L-lysine transport via ABC system, EC 3.6.3.21
   ATP [cytosol] + H2O [cytosol] + L-Lysine [extracellular space] -> ADP [cytosol] + H+ [cytosol] + L-Lysine [cytosol] + Phosphate [cytosol]
   Genes: CLOINNGCF_964252155_03500 or CLOINNGCF_964252155_03505 or CLOINNGCF_964252155_11130
   Rhea 29887, 29888; MetaNetX MNXR101265

5. NAabc
   ATP [cytosol] + H2O [cytosol] + Sodium [extracellular space] -> ADP [cytosol] + H+ [cytosol] + Sodium [cytosol] + Phosphate [cytosol]
   Genes: CLOINNGCF_964252155_00130 or CLOINNGCF_964252155_11695 or CLOINNGCF_964252155_15400

6. NO3abc
   ATP [cytosol] + H2O [cytosol] + Nitrate [extracellular space] -> ADP [cytosol] + H+ [cytosol] + Nitrate [cytosol] + Phosphate [cytosol]
   Genes: CLOINNGCF_964252155_12065 or CLOINNGCF_964252155_19475 or (CLOINNGCF_964252155_08755 and CLOINNGCF_964252155_08760 and CLOINNGCF_964252155_08765)

7. PHEabc
   ATP [cytosol] + H2O [cytosol] + L-Phenylalanine [extracellular space] -> ADP [cytosol] + H+ [cytosol] + L-Phenylalanine [cytosol] + Phosphate [cytosol]
   Genes: CLOINNGCF_964252155_03500 or CLOINNGCF_964252155_03505 or CLOINNGCF_964252155_11130

8. PPATabc
   ATP [cytosol] + H2O [cytosol] + Phosphonate [extracellular space] -> ADP [cytosol] + H+ [cytosol] + Phosphate [cytosol] + Phosphonate [cytosol]
   Genes: CLOINNGCF_964252155_08570 or CLOINNGCF_964252155_08585

9. Raffinose transport via ABC system (import)
   ATP [cytosol] + H2O [cytosol] + Raffinose [extracellular space] -> ADP [cytosol] + H+ [cytosol] + Phosphate [cytosol] + Raffinose [cytosol]
   MetaNetX MNXR103417

10. L-serine transport via ABC system
   ATP [cytosol] + H2O [cytosol] + L-Serine [extracellular space] -> ADP [cytosol] + H+ [cytosol] + Phosphate [cytosol] + L-Serine [cytosol]
   Genes: CLOINNGCF_964252155_03500 or CLOINNGCF_964252155_03505 or CLOINNGCF_964252155_11130
   MetaNetX MNXR104351

11. L-threonine transport via ABC system
   ATP [cytosol] + H2O [cytosol] + L-Threonine [extracellular space] -> ADP [cytosol] + H+ [cytosol] + Phosphate [cytosol] + L-Threonine [cytosol]
   Genes: CLOINNGCF_964252155_03500 or CLOINNGCF_964252155_03505 or CLOINNGCF_964252155_11130 or (CLOINNGCF_964252155_17790 and CLOINNGCF_964252155_17795 and CLOINNGCF_964252155_17800 and CLOINNGCF_964252155_17805 and CLOINNGCF_964252155_17810)
   MetaNetX MNXR104849

12. TRPabc
   ATP [cytosol] + H2O [cytosol] + L-Tryptophan [extracellular space] -> ADP [cytosol] + H+ [cytosol] + Phosphate [cytosol] + L-Tryptophan [cytosol]
   Genes: CLOINNGCF_964252155_03500 or CLOINNGCF_964252155_03505 or CLOINNGCF_964252155_11130

13. TYRabc
   ATP [cytosol] + H2O [cytosol] + L-Tyrosine [extracellular space] -> ADP [cytosol] + H+ [cytosol] + Phosphate [cytosol] + L-Tyrosine [cytosol]
   Genes: CLOINNGCF_964252155_03500 or CLOINNGCF_964252155_03505 or CLOINNGCF_964252155_11130

Genes: CLOINNGCF_964252155_03500, CLOINNGCF_964252155_03505, CLOINNGCF_964252155_11130, CLOINNGCF_964252155_11905, CLOINNGCF_964252155_11910, CLOINNGCF_964252155_11915, CLOINNGCF_964252155_00130, CLOINNGCF_964252155_11695, CLOINNGCF_964252155_15400, CLOINNGCF_964252155_12065, CLOINNGCF_964252155_19475, CLOINNGCF_964252155_08755, CLOINNGCF_964252155_08760, CLOINNGCF_964252155_08765, CLOINNGCF_964252155_08570, CLOINNGCF_964252155_08585, CLOINNGCF_964252155_17790, CLOINNGCF_964252155_17795, CLOINNGCF_964252155_17800, CLOINNGCF_964252155_17805, CLOINNGCF_964252155_17810

Subsystem: ATP-driven transport